Limosilactobacillus_mucosae_MAG_01_testmultiplegenomes (TheMEMOLab/SalmonMicrobialGenomeAtlas_SMGA): NAD metabolism
Organism: Limosilactobacillus mucosae
8 reactions and 5 genes.

1. NAD Kinase (NADK), EC 2.7.1.23
   ATP + NAD+ → ADP + H+ + NADP+  (cytosol)
   Genes: Limosilactobacillus_mucosae_MAG_01__testmultiplegenomes.RAST.CDS.598

2. NAD kinase (dTTP) (NADK2), EC 2.7.1.23
   dTTP + NAD+ → dTDP + H+ + NADP+  (cytosol)
   Genes: Limosilactobacillus_mucosae_MAG_01__testmultiplegenomes.RAST.CDS.598

3. nicotinamide-nucleotide adenylyltransferase (NMNAT), EC 2.7.7.1, 2.7.7.18
   ATP + H+ + NMN → NAD+ + Diphosphate  (cytosol)
   Genes: Limosilactobacillus_mucosae_MAG_01__testmultiplegenomes.RAST.CDS.462

4. Nicotinamide-D-Ribonucleotide Amidohydrolase (r0527)
   H2O + NMN ⇌ Ammonium + Nicotinate D-ribonucleotide  (cytosol)
   Genes: Limosilactobacillus_mucosae_MAG_01__testmultiplegenomes.RAST.CDS.214

5. Nicotinate-Nucleotide Adenylyltransferase (NNATr), EC 2.7.7.1, 2.7.7.18
   ATP + H+ + Nicotinate D-ribonucleotide → Deamino-NAD+ + Diphosphate  (cytosol)
   Genes: Limosilactobacillus_mucosae_MAG_01__testmultiplegenomes.RAST.CDS.462

6. Nicotinate-nucleotide dimethylbenzimidazole phosphoribosyltransferase (NNDMBRT), EC 2.4.2.21
   5,6-Dimethylbenzimidazole + Nicotinate D-ribonucleotide → N1-(5-Phospho-alpha-D-ribosyl)-5,6-dimethylbenzimidazole + H+ + Nicotinate  (cytosol)

7. NAPRTase (NAPRT), EC 2.4.2.11
   H+ + Nicotinate + 5-Phospho-alpha-D-ribose 1-diphosphate → Nicotinate D-ribonucleotide + Diphosphate  (cytosol)

8. Nicotinate D-Ribonucleotide Phosphohydrolase (NT5C), EC 3.1.3.-, 3.1.3.5
   H2O + Nicotinate D-ribonucleotide → Nicotinate D-ribonucleoside + phosphate  (cytosol)
   Genes: Limosilactobacillus_mucosae_MAG_01__testmultiplegenomes.RAST.CDS.201 or Limosilactobacillus_mucosae_MAG_01__testmultiplegenomes.RAST.CDS.501